AGORA2 Acinetobacter baumannii Naval 72: Fatty acid synthesis
Organism: Acinetobacter baumannii Naval 72
131 reactions and 28 genes.

1. 10-methyl-trans-undec-2-enoyl-ACPNAD+ oxidoreductase (A-specific), EC 1.3.1.9
   10-methyl-trans-undec-2-enoyl-ACP + H+ + NADH → 10-methyl-undecanoyl-ACP + NAD+  (cytosol)
   Genes: ACINNAV72_RS13965

2. 10-methyl-undecanoyl-ACPmalonyl-[acyl-carrier-protein] C-acyltransferase (decarboxylating), EC 2.3.1.41
   10-methyl-undecanoyl-ACP + H+ + Malonyl-[acyl-carrier protein] → 12-methyl-3-oxo-tridecanoyl-ACP + acyl carrier protein + CO2  (cytosol)
   Genes: unknown gene and ACINNAV72_RS20980

3. 12-methyl-3-oxo-tridecanoyl-ACPNADP+ oxidoreductase, EC 1.1.1.100
   12-methyl-3-oxo-tridecanoyl-ACP + H+ + NADPH ⇌ 12-methyl-3-hydroxy-tridecanoyl-ACP + NADP+  (cytosol)
   Genes: ACINNAV72_RS15605 or ACINNAV72_RS20370 or ACINNAV72_RS08185 or ACINNAV72_RS17000 or ACINNAV72_RS07290 or ACINNAV72_RS20305

4. Fatty-acyl-ACP synthase (n-C14:0ACP), reversed
   acyl carrier protein + CO2 + H2O + Myristoyl-ACP (n-C14:0ACP) + 2 NADP+ → Dodecanoyl-ACP (n-C12:0ACP) + 3 H+ + Malonyl-[acyl-carrier protein] + 2 NADPH  (cytosol)

5. 3-oxoacyl-[acyl-carrier-protein] synthase (n-C14:0), EC 2.3.1.41
   Dodecanoyl-ACP (n-C12:0ACP) + H+ + Malonyl-[acyl-carrier protein] → 3-Oxotetradecanoyl-[acyl-carrier protein] + acyl carrier protein + CO2  (cytosol)
   Genes: (ACINNAV72_RS20980 and unknown gene) or ACINNAV72_RS17205

6. 3-oxoacyl-[acyl-carrier-protein] reductase (n-C14:0), EC 1.1.1.100
   3-Oxotetradecanoyl-[acyl-carrier protein] + H+ + NADPH ⇌ (R)-3-Hydroxytetradecanoyl-[acyl-carrier protein] + NADP+  (cytosol)
   Genes: ACINNAV72_RS20305 or ACINNAV72_RS07290 or ACINNAV72_RS17000 or ACINNAV72_RS08185 or ACINNAV72_RS20370 or ACINNAV72_RS15605

7. 3-hydroxyacyl-[acyl-carrier-protein] dehydratase (n-C14:0), EC 4.2.1.59
   (R)-3-Hydroxytetradecanoyl-[acyl-carrier protein] → H2O + trans-Tetradec-2-enoyl-[acyl-carrier protein]  (cytosol)

8. enoyl-[acyl-carrier-protein] reductase (NADH) (n-C14:0), EC 1.3.1.9
   H+ + NADH + trans-Tetradec-2-enoyl-[acyl-carrier protein] → Myristoyl-ACP (n-C14:0ACP) + NAD+  (cytosol)
   Genes: ACINNAV72_RS13965

9. 3-oxoacyl-[acyl-carrier-protein] synthase (n-C16:0), EC 2.3.1.41
   H+ + Malonyl-[acyl-carrier protein] + Myristoyl-ACP (n-C14:0ACP) → 3-Oxohexadecanoyl-[acyl-carrier protein] + acyl carrier protein + CO2  (cytosol)
   Genes: (ACINNAV72_RS20980 and unknown gene) or ACINNAV72_RS17205

10. 3-oxoacyl-[acyl-carrier-protein] reductase (n-C16:0), EC 1.1.1.100
   3-Oxohexadecanoyl-[acyl-carrier protein] + H+ + NADPH ⇌ R-3-hydroxypalmitoyl-[acyl-carrier protein] + NADP+  (cytosol)
   Genes: ACINNAV72_RS20370 or ACINNAV72_RS08185 or ACINNAV72_RS17000 or ACINNAV72_RS07290 or ACINNAV72_RS20305 or ACINNAV72_RS15605

11. 3-oxoacyl-[acyl-carrier-protein] synthase (n-C10:0), EC 2.3.1.41
   H+ + Malonyl-[acyl-carrier protein] + Octanoyl-ACP (n-C8:0ACP) → 3-Oxodecanoyl-[acyl-carrier protein] + acyl carrier protein + CO2  (cytosol)
   Genes: (unknown gene and ACINNAV72_RS20980) or ACINNAV72_RS17205

12. 3-oxoacyl-[acyl-carrier-protein] reductase (n-C10:0), EC 1.1.1.100
   3-Oxodecanoyl-[acyl-carrier protein] + H+ + NADPH ⇌ (R)-3-Hydroxydecanoyl-[acyl-carrier protein] + NADP+  (cytosol)
   Genes: ACINNAV72_RS15605 or ACINNAV72_RS08185 or ACINNAV72_RS20370 or ACINNAV72_RS17000 or ACINNAV72_RS07290 or ACINNAV72_RS20305

13. 3-hydroxyacyl-[acyl-carrier-protein] dehydratase (n-C10:0), EC 4.2.1.59
   (R)-3-Hydroxydecanoyl-[acyl-carrier protein] → H2O + trans-Dec-2-enoyl-[acyl-carrier protein]  (cytosol)

14. enoyl-[acyl-carrier-protein] reductase (NADH) (n-C10:0), EC 1.3.1.9
   H+ + NADH + trans-Dec-2-enoyl-[acyl-carrier protein] → Decanoyl-ACP (n-C10:0ACP) + NAD+  (cytosol)
   Genes: ACINNAV72_RS13965

15. 3-oxoacyl-[acyl-carrier-protein] synthase (n-C12:0), EC 2.3.1.41
   Decanoyl-ACP (n-C10:0ACP) + H+ + Malonyl-[acyl-carrier protein] → 3-Oxododecanoyl-[acyl-carrier protein] + acyl carrier protein + CO2  (cytosol)
   Genes: (ACINNAV72_RS20980 and unknown gene) or ACINNAV72_RS17205

16. 3-oxoacyl-[acyl-carrier-protein] reductase (n-C12:0), EC 1.1.1.100
   3-Oxododecanoyl-[acyl-carrier protein] + H+ + NADPH ⇌ (R)-3-Hydroxydodecanoyl-[acyl-carrier protein] + NADP+  (cytosol)
   Genes: ACINNAV72_RS15605 or ACINNAV72_RS20370 or ACINNAV72_RS08185 or ACINNAV72_RS17000 or ACINNAV72_RS07290 or ACINNAV72_RS20305

17. 3-hydroxyacyl-[acyl-carrier-protein] dehydratase (n-C12:0), EC 4.2.1.59
   (R)-3-Hydroxydodecanoyl-[acyl-carrier protein] → H2O + trans-Dodec-2-enoyl-[acyl-carrier protein]  (cytosol)

18. enoyl-[acyl-carrier-protein] reductase (NADH) (n-C12:0), EC 1.3.1.9
   H+ + NADH + trans-Dodec-2-enoyl-[acyl-carrier protein] → Dodecanoyl-ACP (n-C12:0ACP) + NAD+  (cytosol)
   Genes: ACINNAV72_RS13965

19. 10-methyl-dodecanoyl-ACPmalonyl-[acyl-carrier-protein] C-acyltransferase (decarboxylating), EC 2.3.1.41
   10-methyl-dodecanoyl-ACP + H+ + Malonyl-[acyl-carrier protein] → 12-methyl-3-oxo-tetra-decanoyl-ACP + acyl carrier protein + CO2  (cytosol)
   Genes: unknown gene and ACINNAV72_RS20980

20. 12-methyl-3-oxo-tetra-decanoyl-ACPNADP+ oxidoreductase, EC 1.1.1.100
   12-methyl-3-oxo-tetra-decanoyl-ACP + H+ + NADPH ⇌ 12-methyl-3-hydroxy-tetra-decanoyl-ACP + NADP+  (cytosol)
   Genes: ACINNAV72_RS15605 or ACINNAV72_RS20370 or ACINNAV72_RS08185 or ACINNAV72_RS17000 or ACINNAV72_RS07290 or ACINNAV72_RS20305

21. 12-methyl-3-hydroxy-tetra-decanoyl-ACP hydro-lyase, EC 4.2.1.59
   12-methyl-3-hydroxy-tetra-decanoyl-ACP → 12-methyl-trans-tetra-dec-2-enoyl-ACP + H2O  (cytosol)

22. 12-methyl-trans-tetra-dec-2-enoyl-ACPNAD+ oxidoreductase (A-specific), EC 1.3.1.9
   12-methyl-trans-tetra-dec-2-enoyl-ACP + H+ + NADH → 12-methyl-tetra-decanoyl-ACP + NAD+  (cytosol)
   Genes: ACINNAV72_RS13965

23. 12-methyl-tetra-decanoyl-ACPmalonyl-[acyl-carrier-protein] C-acyltransferase (decarboxylating), EC 2.3.1.41
   12-methyl-tetra-decanoyl-ACP + H+ + Malonyl-[acyl-carrier protein] → 14-methyl-3-oxo-hexa-decanoyl-ACP + acyl carrier protein + CO2  (cytosol)
   Genes: ACINNAV72_RS20980 and unknown gene

24. 14-methyl-3-oxo-hexa-decanoyl-ACPNADP+ oxidoreductase, EC 1.1.1.100
   14-methyl-3-oxo-hexa-decanoyl-ACP + H+ + NADPH ⇌ 14-methyl-3-hydroxy-hexa-decanoyl-ACP + NADP+  (cytosol)
   Genes: ACINNAV72_RS15605 or ACINNAV72_RS07290 or ACINNAV72_RS20305 or ACINNAV72_RS20370 or ACINNAV72_RS08185 or ACINNAV72_RS17000

25. 14-methyl-3-hydroxy-hexa-decanoyl-ACP hydro-lyase, EC 4.2.1.59
   14-methyl-3-hydroxy-hexa-decanoyl-ACP → 14-methyl-trans-hexa-dec-2-enoyl-ACP + H2O  (cytosol)

26. 14-methyl-trans-hexa-dec-2-enoyl-ACPNAD+ oxidoreductase (A-specific), EC 1.3.1.9
   14-methyl-trans-hexa-dec-2-enoyl-ACP + H+ + NADH → 14-methyl-hexa-decanoyl-ACP + NAD+  (cytosol)
   Genes: ACINNAV72_RS13965

27. 11-methyl-dodecanoyl-ACPmalonyl-[acyl-carrier-protein] C-acyltransferase (decarboxylating), EC 2.3.1.41
   11-methyl-dodecanoyl-ACP + H+ + Malonyl-[acyl-carrier protein] → 13-methyl-3-oxo-tetra-decanoyl-ACP + acyl carrier protein + CO2  (cytosol)
   Genes: ACINNAV72_RS20980 and unknown gene

28. 13-methyl-3-oxo-tetra-decanoyl-ACPNADP+ oxidoreductase, EC 1.1.1.100
   13-methyl-3-oxo-tetra-decanoyl-ACP + H+ + NADPH ⇌ 13-methyl-3-hydroxy-tetra-decanoyl-ACP + NADP+  (cytosol)
   Genes: ACINNAV72_RS20305 or ACINNAV72_RS07290 or ACINNAV72_RS17000 or ACINNAV72_RS20370 or ACINNAV72_RS08185 or ACINNAV72_RS15605

29. 13-methyl-3-hydroxy-tetra-decanoyl-ACP hydro-lyase, EC 4.2.1.59
   13-methyl-3-hydroxy-tetra-decanoyl-ACP → 13-methyl-trans-tetra-dec-2-enoyl-ACP + H2O  (cytosol)

30. 13-methyl-trans-tetra-dec-2-enoyl-ACPNAD+ oxidoreductase (A-specific), EC 1.3.1.9
   13-methyl-trans-tetra-dec-2-enoyl-ACP + H+ + NADH → 13-methyl-tetra-decanoyl-ACP + NAD+  (cytosol)
   Genes: ACINNAV72_RS13965

31. 13-methyl-tetra-decanoyl-ACPmalonyl-[acyl-carrier-protein] C-acyltransferase (decarboxylating), EC 2.3.1.41
   13-methyl-tetra-decanoyl-ACP + H+ + Malonyl-[acyl-carrier protein] → 15-methyl-3-oxo-hexa-decanoyl-ACP + acyl carrier protein + CO2  (cytosol)
   Genes: unknown gene and ACINNAV72_RS20980

32. 15-methyl-3-oxo-hexa-decanoyl-ACPNADP+ oxidoreductase, EC 1.1.1.100
   15-methyl-3-oxo-hexa-decanoyl-ACP + H+ + NADPH ⇌ 15-methyl-3-hydroxy-hexa-decanoyl-ACP + NADP+  (cytosol)
   Genes: ACINNAV72_RS20370 or ACINNAV72_RS08185 or ACINNAV72_RS17000 or ACINNAV72_RS07290 or ACINNAV72_RS20305 or ACINNAV72_RS15605

33. 15-methyl-3-hydroxy-hexa-decanoyl-ACP hydro-lyase, EC 4.2.1.59
   15-methyl-3-hydroxy-hexa-decanoyl-ACP → 15-methyl-trans-hexa-dec-2-enoyl-ACP + H2O  (cytosol)

34. 15-methyl-trans-hexa-dec-2-enoyl-ACPNAD+ oxidoreductase (A-specific), EC 1.3.1.9
   15-methyl-trans-hexa-dec-2-enoyl-ACP + H+ + NADH → 15-methyl-hexa-decanoyl-ACP + NAD+  (cytosol)
   Genes: ACINNAV72_RS13965

35. 12-methyl-tridecanoyl-ACPmalonyl-[acyl-carrier-protein] C-acyltransferase (decarboxylating), EC 2.3.1.41
   12-methyl-tridecanoyl-ACP + H+ + Malonyl-[acyl-carrier protein] → 14-methyl-3-oxo-pentadecanoyl-ACP + acyl carrier protein + CO2  (cytosol)
   Genes: unknown gene and ACINNAV72_RS20980

36. 14-methyl-3-oxo-pentadecanoyl-ACPNADP+ oxidoreductase, EC 1.1.1.100
   14-methyl-3-oxo-pentadecanoyl-ACP + H+ + NADPH ⇌ 14-methyl-3-hydroxy-pentadecanoyl-ACP + NADP+  (cytosol)
   Genes: ACINNAV72_RS07290 or ACINNAV72_RS20305 or ACINNAV72_RS20370 or ACINNAV72_RS08185 or ACINNAV72_RS17000 or ACINNAV72_RS15605

37. 3-oxoacyl-[acyl-carrier-protein] synthase (n-C18:0), EC 2.3.1.41
   H+ + Malonyl-[acyl-carrier protein] + Palmitoyl-ACP (n-C16:0ACP) → 3-Oxooctadecanoyl-[acyl-carrier protein] + acyl carrier protein + CO2  (cytosol)
   Genes: ACINNAV72_RS20980 and unknown gene

38. 3-oxoacyl-[acyl-carrier-protein] reductase (n-C18:0), EC 1.1.1.100
   3-Oxooctadecanoyl-[acyl-carrier protein] + H+ + NADPH ⇌ (R)-3-Hydroxyoctadecanoyl-[acyl-carrier protein] + NADP+  (cytosol)
   Genes: ACINNAV72_RS15605 or ACINNAV72_RS20370 or ACINNAV72_RS08185 or ACINNAV72_RS17000 or ACINNAV72_RS07290 or ACINNAV72_RS20305

39. 3-hydroxyacyl-[acyl-carrier-protein] dehydratase (n-C18:0), EC 4.2.1.59
   (R)-3-Hydroxyoctadecanoyl-[acyl-carrier protein] → H2O + trans-octadec-2-enoyl-[acyl-carrier protein]  (cytosol)

40. enoyl-[acyl-carrier-protein] reductase (NADH) (n-C18:0), EC 1.3.1.9
   H+ + NADH + trans-octadec-2-enoyl-[acyl-carrier protein] → NAD+ + Octadecanoyl-ACP (n-C18:0ACP)  (cytosol)
   Genes: ACINNAV72_RS13965

41. 2-methylpropionyl-ACPmalonyl-[acyl-carrier-protein] C-acyltransferase (decarboxylating), EC 2.3.1.41
   2-methylpropionyl-ACP,isobutyryl-ACP + H+ + Malonyl-[acyl-carrier protein] → 4-methyl-3-oxo-pentanoyl-ACP + acyl carrier protein + CO2  (cytosol)
   Genes: unknown gene and ACINNAV72_RS20980

42. 4-methyl-3-oxo-pentanoyl-ACPNADP+ oxidoreductase, EC 1.1.1.100
   4-methyl-3-oxo-pentanoyl-ACP + H+ + NADPH ⇌ 4-methyl-3-hydroxy-pentanoyl-ACP + NADP+  (cytosol)
   Genes: ACINNAV72_RS15605 or ACINNAV72_RS20305 or ACINNAV72_RS07290 or ACINNAV72_RS17000 or ACINNAV72_RS08185 or ACINNAV72_RS20370

43. 3-methylbutanoyl-ACPmalonyl-[acyl-carrier-protein] C-acyltransferase (decarboxylating), EC 2.3.1.41
   3-methylbutanoyl-ACP,isovaleryl-ACP + H+ + Malonyl-[acyl-carrier protein] → 5-methyl-3-oxo-hexanoyl-ACP + acyl carrier protein + CO2  (cytosol)
   Genes: unknown gene and ACINNAV72_RS20980

44. 5-methyl-3-oxo-hexanoyl-ACPNADP+ oxidoreductase, EC 1.1.1.100
   5-methyl-3-oxo-hexanoyl-ACP + H+ + NADPH ⇌ 5-methyl-3-hydroxy-hexanoyl-ACP + NADP+  (cytosol)
   Genes: ACINNAV72_RS15605 or ACINNAV72_RS07290 or ACINNAV72_RS20305 or ACINNAV72_RS20370 or ACINNAV72_RS08185 or ACINNAV72_RS17000

45. 5-methyl-3-hydroxy-hexanoyl-ACP hydro-lyase, EC 4.2.1.59
   5-methyl-3-hydroxy-hexanoyl-ACP → 5-methyl-trans-hex-2-enoyl-ACP + H2O  (cytosol)

46. 5-methyl-trans-hex-2-enoyl-ACPNAD+ oxidoreductase (A-specific), EC 1.3.1.9
   5-methyl-trans-hex-2-enoyl-ACP + H+ + NADH → 5-methyl-hexanoyl-ACP + NAD+  (cytosol)
   Genes: ACINNAV72_RS13965

47. 5-methyl-hexanoyl-ACPmalonyl-[acyl-carrier-protein] C-acyltransferase (decarboxylating), EC 2.3.1.41
   5-methyl-hexanoyl-ACP + H+ + Malonyl-[acyl-carrier protein] → 7-methyl-3-oxo-octanoyl-ACP + acyl carrier protein + CO2  (cytosol)
   Genes: ACINNAV72_RS20980 and unknown gene

48. 7-methyl-3-oxo-octanoyl-ACPNADP+ oxidoreductase, EC 1.1.1.100
   7-methyl-3-oxo-octanoyl-ACP + H+ + NADPH ⇌ 7-methyl-3-hydroxy-octanoyl-ACP + NADP+  (cytosol)
   Genes: ACINNAV72_RS07290 or ACINNAV72_RS20305 or ACINNAV72_RS20370 or ACINNAV72_RS08185 or ACINNAV72_RS17000 or ACINNAV72_RS15605

49. 7-methyl-3-hydroxy-octanoyl-ACP hydro-lyase, EC 4.2.1.59
   7-methyl-3-hydroxy-octanoyl-ACP → 7-methyl-trans-oct-2-enoyl-ACP + H2O  (cytosol)

50. 7-methyl-trans-oct-2-enoyl-ACPNAD+ oxidoreductase (A-specific), EC 1.3.1.9
   7-methyl-trans-oct-2-enoyl-ACP + H+ + NADH → 7-methyl-octanoyl-ACP + NAD+  (cytosol)
   Genes: ACINNAV72_RS13965

51. 7-methyl-octanoyl-ACPmalonyl-[acyl-carrier-protein] C-acyltransferase (decarboxylating), EC 2.3.1.41
   7-methyl-octanoyl-ACP + H+ + Malonyl-[acyl-carrier protein] → 9-methyl-3-oxo-decanoyl-ACP + acyl carrier protein + CO2  (cytosol)
   Genes: unknown gene and ACINNAV72_RS20980

52. 9-methyl-3-oxo-decanoyl-ACPNADP+ oxidoreductase, EC 1.1.1.100
   9-methyl-3-oxo-decanoyl-ACP + H+ + NADPH ⇌ 9-methyl-3-hydroxy-decanoyl-ACP + NADP+  (cytosol)
   Genes: ACINNAV72_RS20305 or ACINNAV72_RS07290 or ACINNAV72_RS17000 or ACINNAV72_RS20370 or ACINNAV72_RS08185 or ACINNAV72_RS15605

53. 9-methyl-3-hydroxy-decanoyl-ACP hydro-lyase, EC 4.2.1.59
   9-methyl-3-hydroxy-decanoyl-ACP → 9-methyl-trans-dec-2-enoyl-ACP + H2O  (cytosol)

54. 9-methyl-trans-dec-2-enoyl-ACPNAD+ oxidoreductase (A-specific), EC 1.3.1.9
   9-methyl-trans-dec-2-enoyl-ACP + H+ + NADH → 9-methyl-decanoyl-ACP + NAD+  (cytosol)
   Genes: ACINNAV72_RS13965

55. 9-methyl-decanoyl-ACPmalonyl-[acyl-carrier-protein] C-acyltransferase (decarboxylating), EC 2.3.1.41
   9-methyl-decanoyl-ACP + H+ + Malonyl-[acyl-carrier protein] → 11-methyl-3-oxo-dodecanoyl-ACP + acyl carrier protein + CO2  (cytosol)
   Genes: ACINNAV72_RS20980 and unknown gene

56. 11-methyl-3-oxo-dodecanoyl-ACPNADP+ oxidoreductase, EC 1.1.1.100
   11-methyl-3-oxo-dodecanoyl-ACP + H+ + NADPH ⇌ 11-methyl-3-hydroxy-dodecanoyl-ACP + NADP+  (cytosol)
   Genes: ACINNAV72_RS20305 or ACINNAV72_RS07290 or ACINNAV72_RS17000 or ACINNAV72_RS20370 or ACINNAV72_RS08185 or ACINNAV72_RS15605

57. 11-methyl-3-hydroxy-dodecanoyl-ACP hydro-lyase, EC 4.2.1.59
   11-methyl-3-hydroxy-dodecanoyl-ACP → 11-methyl-trans-dodec-2-enoyl-ACP + H2O  (cytosol)

58. 11-methyl-trans-dodec-2-enoyl-ACPNAD+ oxidoreductase (A-specific), EC 1.3.1.9
   11-methyl-trans-dodec-2-enoyl-ACP + H+ + NADH → 11-methyl-dodecanoyl-ACP + NAD+  (cytosol)
   Genes: ACINNAV72_RS13965

59. 4-methyl-3-oxo-hexanoyl-ACPmalonyl-[acyl-carrier-protein] C-acyltransferase (decarboxylating), EC 2.3.1.41
   2-methylbutanoyl-ACP,2-methylbutyryl-ACP + H+ + Malonyl-[acyl-carrier protein] → 4-methyl-3-oxo-hexanoyl-ACP + acyl carrier protein + CO2  (cytosol)
   Genes: unknown gene and ACINNAV72_RS20980

60. 4-methyl-3-oxo-hexanoyl-ACPNADP+ oxidoreductase, EC 1.1.1.100
   4-methyl-3-oxo-hexanoyl-ACP + H+ + NADPH ⇌ 4-methyl-3-hydroxy-hexanoyl-ACP + NADP+  (cytosol)
   Genes: ACINNAV72_RS07290 or ACINNAV72_RS20305 or ACINNAV72_RS20370 or ACINNAV72_RS08185 or ACINNAV72_RS17000 or ACINNAV72_RS15605

61. 4-methyl-3-hydroxy-hexanoyl-ACP hydro-lyase, EC 4.2.1.59
   4-methyl-3-hydroxy-hexanoyl-ACP → 4-methyl-trans-hex-2-enoyl-ACP + H2O  (cytosol)

62. 4-methyl-trans-hex-2-enoyl-ACPNAD+ oxidoreductase (A-specific), EC 1.3.1.9
   4-methyl-trans-hex-2-enoyl-ACP + H+ + NADH → 4-methyl-hexanoyl-ACP + NAD+  (cytosol)
   Genes: ACINNAV72_RS13965

63. 4-methyl-hexanoyl-ACPmalonyl-[acyl-carrier-protein] C-acyltransferase (decarboxylating), EC 2.3.1.41
   4-methyl-hexanoyl-ACP + H+ + Malonyl-[acyl-carrier protein] → 6-methyl-3-oxo-octanoyl-ACP + acyl carrier protein + CO2  (cytosol)
   Genes: unknown gene and ACINNAV72_RS20980

64. 6-methyl-3-oxo-octanoyl-ACPNADP+ oxidoreductase, EC 1.1.1.100
   6-methyl-3-oxo-octanoyl-ACP + H+ + NADPH ⇌ 6-methyl-3-hydroxy-octanoyl-ACP + NADP+  (cytosol)
   Genes: ACINNAV72_RS07290 or ACINNAV72_RS20305 or ACINNAV72_RS20370 or ACINNAV72_RS08185 or ACINNAV72_RS17000 or ACINNAV72_RS15605

65. 6-methyl-3-hydroxy-octanoyl-ACP hydro-lyase, EC 4.2.1.59
   6-methyl-3-hydroxy-octanoyl-ACP → 6-methyl-trans-oct-2-enoyl-ACP + H2O  (cytosol)

66. 6-methyl-trans-oct-2-enoyl-ACPNAD+ oxidoreductase (A-specific), EC 1.3.1.9
   6-methyl-trans-oct-2-enoyl-ACP + H+ + NADH → 6-methyl-octanoyl-ACP + NAD+  (cytosol)
   Genes: ACINNAV72_RS13965

67. 6-methyl-octanoyl-ACPmalonyl-[acyl-carrier-protein] C-acyltransferase (decarboxylating), EC 2.3.1.41
   6-methyl-octanoyl-ACP + H+ + Malonyl-[acyl-carrier protein] → 8-methyl-3-oxo-decanoyl-ACP + acyl carrier protein + CO2  (cytosol)
   Genes: ACINNAV72_RS20980 and unknown gene

68. 8-methyl-3-oxo-decanoyl-ACPNADP+ oxidoreductase, EC 1.1.1.100
   8-methyl-3-oxo-decanoyl-ACP + H+ + NADPH ⇌ 8-methyl-3-hydroxy-decanoyl-ACP + NADP+  (cytosol)
   Genes: ACINNAV72_RS20305 or ACINNAV72_RS07290 or ACINNAV72_RS17000 or ACINNAV72_RS20370 or ACINNAV72_RS08185 or ACINNAV72_RS15605

69. 8-methyl-3-hydroxy-decanoyl-ACP hydro-lyase, EC 4.2.1.59
   8-methyl-3-hydroxy-decanoyl-ACP → 8-methyl-trans-dec-2-enoyl-ACP + H2O  (cytosol)

70. 8-methyl-trans-dec-2-enoyl-ACPNAD+ oxidoreductase (A-specific), EC 1.3.1.9
   8-methyl-trans-dec-2-enoyl-ACP + H+ + NADH → 8-methyl-decanoyl-ACP + NAD+  (cytosol)
   Genes: ACINNAV72_RS13965

71. 8-methyl-decanoyl-ACPmalonyl-[acyl-carrier-protein] C-acyltransferase (decarboxylating), EC 2.3.1.41
   8-methyl-decanoyl-ACP + H+ + Malonyl-[acyl-carrier protein] → 10-methyl-3-oxo-dodecanoyl-ACP + acyl carrier protein + CO2  (cytosol)
   Genes: ACINNAV72_RS20980 and unknown gene

72. 10-methyl-3-oxo-dodecanoyl-ACPNADP+ oxidoreductase, EC 1.1.1.100
   10-methyl-3-oxo-dodecanoyl-ACP + H+ + NADPH ⇌ 10-methyl-3-hydroxy-dodecanoyl-ACP + NADP+  (cytosol)
   Genes: ACINNAV72_RS20370 or ACINNAV72_RS08185 or ACINNAV72_RS17000 or ACINNAV72_RS07290 or ACINNAV72_RS20305 or ACINNAV72_RS15605

73. 10-methyl-3-hydroxy-dodecanoyl-ACP hydro-lyase, EC 4.2.1.59
   10-methyl-3-hydroxy-dodecanoyl-ACP → 10-methyl-trans-dodec-2-enoyl-ACP + H2O  (cytosol)

74. 10-methyl-trans-dodec-2-enoyl-ACPNAD+ oxidoreductase (A-specific), EC 1.3.1.9
   10-methyl-trans-dodec-2-enoyl-ACP + H+ + NADH → 10-methyl-dodecanoyl-ACP + NAD+  (cytosol)
   Genes: ACINNAV72_RS13965

75. 4-methyl-pentanoyl-ACPmalonyl-[acyl-carrier-protein] C-acyltransferase (decarboxylating), EC 2.3.1.41
   4-methyl-pentanoyl-ACP + H+ + Malonyl-[acyl-carrier protein] → 6-methyl-3-oxo-heptanoyl-ACP + acyl carrier protein + CO2  (cytosol)
   Genes: ACINNAV72_RS20980 and unknown gene

76. 6-methyl-3-oxo-heptanoyl-ACPNADP+ oxidoreductase, EC 1.1.1.100
   6-methyl-3-oxo-heptanoyl-ACP + H+ + NADPH ⇌ 6-methyl-3-hydroxy-heptanoyl-ACP + NADP+  (cytosol)
   Genes: ACINNAV72_RS20305 or ACINNAV72_RS07290 or ACINNAV72_RS17000 or ACINNAV72_RS08185 or ACINNAV72_RS20370 or ACINNAV72_RS15605

77. 3-oxoacyl-[acyl-carrier-protein] synthase (n-C6:0), EC 2.3.1.41
   Butyryl-ACP (n-C4:0ACP) + H+ + Malonyl-[acyl-carrier protein] → 3-Oxohexanoyl-[acyl-carrier protein] + acyl carrier protein + CO2  (cytosol)
   Genes: (ACINNAV72_RS20980 and unknown gene) or ACINNAV72_RS17205

78. 3-oxoacyl-[acyl-carrier-protein] reductase (n-C6:0), EC 1.1.1.100
   3-Oxohexanoyl-[acyl-carrier protein] + H+ + NADPH ⇌ (R)-3-Hydroxyhexanoyl-[acyl-carrier protein] + NADP+  (cytosol)
   Genes: ACINNAV72_RS20305 or ACINNAV72_RS07290 or ACINNAV72_RS17000 or ACINNAV72_RS08185 or ACINNAV72_RS20370 or ACINNAV72_RS15605

79. 3-hydroxyacyl-[acyl-carrier-protein] dehydratase (n-C6:0), EC 4.2.1.59
   (R)-3-Hydroxyhexanoyl-[acyl-carrier protein] → H2O + trans-Hex-2-enoyl-[acyl-carrier protein]  (cytosol)

80. enoyl-[acyl-carrier-protein] reductase (NADH) (n-C6:0), EC 1.3.1.9
   H+ + NADH + trans-Hex-2-enoyl-[acyl-carrier protein] → Hexanoyl-ACP (n-C6:0ACP) + NAD+  (cytosol)
   Genes: ACINNAV72_RS13965

81. 3-oxoacyl-[acyl-carrier-protein] synthase (n-C8:0), EC 2.3.1.41
   H+ + Hexanoyl-ACP (n-C6:0ACP) + Malonyl-[acyl-carrier protein] → 3-Oxooctanoyl-[acyl-carrier protein] + acyl carrier protein + CO2  (cytosol)
   Genes: (unknown gene and ACINNAV72_RS20980) or ACINNAV72_RS17205

82. 3-oxoacyl-[acyl-carrier-protein] reductase (n-C8:0), EC 1.1.1.100
   3-Oxooctanoyl-[acyl-carrier protein] + H+ + NADPH ⇌ (R)-3-Hydroxyoctanoyl-[acyl-carrier protein] + NADP+  (cytosol)
   Genes: ACINNAV72_RS08185 or ACINNAV72_RS20370 or ACINNAV72_RS17000 or ACINNAV72_RS07290 or ACINNAV72_RS20305 or ACINNAV72_RS15605

83. 3-hydroxyacyl-[acyl-carrier-protein] dehydratase (n-C8:0), EC 4.2.1.59
   (R)-3-Hydroxyoctanoyl-[acyl-carrier protein] → H2O + trans-Oct-2-enoyl-[acyl-carrier protein]  (cytosol)

84. enoyl-[acyl-carrier-protein] reductase (NADH) (n-C8:0), EC 1.3.1.9
   H+ + NADH + trans-Oct-2-enoyl-[acyl-carrier protein] → NAD+ + Octanoyl-ACP (n-C8:0ACP)  (cytosol)
   Genes: ACINNAV72_RS13965

85. 6-methyl-heptanoyl-ACPmalonyl-[acyl-carrier-protein] C-acyltransferase (decarboxylating), EC 2.3.1.41
   6-methyl-heptanoyl-ACP + H+ + Malonyl-[acyl-carrier protein] → 8-methyl-3-oxo-nonanoyl-ACP + acyl carrier protein + CO2  (cytosol)
   Genes: unknown gene and ACINNAV72_RS20980

86. 8-methyl-3-oxo-nonanoyl-ACPNADP+ oxidoreductase, EC 1.1.1.100
   8-methyl-3-oxo-nonanoyl-ACP + H+ + NADPH ⇌ 8-methyl-3-hydroxy-nonanoyl-ACP + NADP+  (cytosol)
   Genes: ACINNAV72_RS07290 or ACINNAV72_RS20305 or ACINNAV72_RS20370 or ACINNAV72_RS08185 or ACINNAV72_RS17000 or ACINNAV72_RS15605

87. 8-methyl-nonanoyl-ACPmalonyl-[acyl-carrier-protein] C-acyltransferase (decarboxylating), EC 2.3.1.41
   8-methyl-nonanoyl-ACP + H+ + Malonyl-[acyl-carrier protein] → 10-methyl-3-oxo-undecanoyl-ACP + acyl carrier protein + CO2  (cytosol)
   Genes: unknown gene and ACINNAV72_RS20980

88. 10-methyl-3-oxo-undecanoyl-ACPNADP+ oxidoreductase, EC 1.1.1.100
   10-methyl-3-oxo-undecanoyl-ACP + H+ + NADPH ⇌ 10-methyl-3-hydroxy-undecanoyl-ACP + NADP+  (cytosol)
   Genes: ACINNAV72_RS17000 or ACINNAV72_RS08185 or ACINNAV72_RS20370 or ACINNAV72_RS20305 or ACINNAV72_RS07290 or ACINNAV72_RS15605

89. beta-ketoacyl-ACP synthase, EC 2.3.1.41
   Acetyl-ACP + H+ + Malonyl-[acyl-carrier protein] → acyl carrier protein + Acetoacetyl-ACP + CO2  (cytosol)
   Genes: (unknown gene and ACINNAV72_RS20980) or ACINNAV72_RS17205

90. 3-oxoacyl-[acyl-carrier-protein] reductase (n-C4:0), EC 1.1.1.100
   Acetoacetyl-ACP + H+ + NADPH ⇌ (3R)-3-Hydroxyacyl-[acyl-carrier protein] + NADP+  (cytosol)
   Genes: ACINNAV72_RS20305 or ACINNAV72_RS07290 or ACINNAV72_RS17000 or ACINNAV72_RS20370 or ACINNAV72_RS08185 or ACINNAV72_RS15605

91. 3-hydroxyacyl-[acyl-carrier-protein] dehydratase (n-C4:0), EC 4.2.1.59
   (3R)-3-Hydroxyacyl-[acyl-carrier protein] → But-2-enoyl-[acyl-carrier protein] + H2O  (cytosol)

92. enoyl-[acyl-carrier-protein] reductase (NADH) (n-C4:0), EC 1.3.1.9
   But-2-enoyl-[acyl-carrier protein] + H+ + NADH → Butyryl-ACP (n-C4:0ACP) + NAD+  (cytosol)
   Genes: ACINNAV72_RS13965

93. 12-methyl-trans-tridec-2-enoyl-ACPNAD+ oxidoreductase (A-specific), EC 1.3.1.9
   12-methyl-trans-tridec-2-enoyl-ACP + H+ + NADH → 12-methyl-tridecanoyl-ACP + NAD+  (cytosol)
   Genes: ACINNAV72_RS13965

94. 14-methyl-trans-pentadec-2-enoyl-ACPNAD+ oxidoreductase (A-specific), EC 1.3.1.9
   14-methyl-trans-pentadec-2-enoyl-ACP + H+ + NADH → 14-methyl-pentadecanoyl-ACP + NAD+  (cytosol)
   Genes: ACINNAV72_RS13965

95. enoyl-[acyl-carrier-protein] reductase (NADH) (n-C16:0), EC 1.3.1.9
   H+ + NADH + trans-Hexadec-2-enoyl-[acyl-carrier protein] → NAD+ + Palmitoyl-ACP (n-C16:0ACP)  (cytosol)
   Genes: ACINNAV72_RS13965

96. 4-methyl-trans-pent-2-enoyl-ACPNAD+ oxidoreductase (A-specific), EC 1.3.1.9
   4-methyl-trans-pent-2-enoyl-ACP + H+ + NADH → 4-methyl-pentanoyl-ACP + NAD+  (cytosol)
   Genes: ACINNAV72_RS13965

97. 6-methyl-trans-hept-2-enoyl-ACPNAD+ oxidoreductase (A-specific), EC 1.3.1.9
   6-methyl-trans-hept-2-enoyl-ACP + H+ + NADH → 6-methyl-heptanoyl-ACP + NAD+  (cytosol)
   Genes: ACINNAV72_RS13965

98. 8-methyl-trans-non-2-enoyl-ACPNAD+ oxidoreductase (A-specific), EC 1.3.1.9
   8-methyl-trans-non-2-enoyl-ACP + H+ + NADH → 8-methyl-nonanoyl-ACP + NAD+  (cytosol)
   Genes: ACINNAV72_RS13965

99. 3-hydroxyacyl-CoA dehydratase (3-hydroxyisobutyryl-CoA), EC 4.2.1.17
   2-Methylprop-2-enoyl-CoA + H2O → (S)-3-Hydroxyisobutyryl-CoA  (cytosol)
   Genes: ACINNAV72_RS22050 or ACINNAV72_RS20435 or ACINNAV72_RS12920 or ACINNAV72_RS14660 or ACINNAV72_RS19470 or ACINNAV72_RS12580

100. 2-Methylprop-2-enoyl-CoA (2-Methylbut-2-enoyl-CoA), EC 4.2.1.17
   2-methylcrotonoyl-CoA(4-) + H2O ⇌ (2S,3S)-3-hydroxy-2-methylbutanoyl-CoA(4-)  (cytosol)
   Genes: (ACINNAV72_RS12580 or ACINNAV72_RS19470 or ACINNAV72_RS22050 or ACINNAV72_RS12920 or ACINNAV72_RS20435 or ACINNAV72_RS14660) or ACINNAV72_RS18425

101. 3-hydroxyacyl-CoA dehydrogenase (2-Methylacetoacetyl-CoA), EC 1.1.1.35
   (2S,3S)-3-hydroxy-2-methylbutanoyl-CoA(4-) + NAD+ ⇌ 2-methylacetoacetyl-CoA(4-) + H+ + NADH  (cytosol)
   Genes: (ACINNAV72_RS18425 or ACINNAV72_RS12920 or ACINNAV72_RS07735 or ACINNAV72_RS12605 or ACINNAV72_RS21320) and ACINNAV72_RS18425

102. Fatty-Acid- Coenzyme A Ligase (Tetradecanoate), EC 6.2.1.3
   ATP + CoA + tetradecanoate (n-C14:0) → AMP + Diphosphate + Tetradecanoyl-CoA (n-C14:0CoA)  (cytosol)
   Genes: ACINNAV72_RS12705 or ACINNAV72_RS13390 or ACINNAV72_RS17890

103. C160 Fatty Acid Activation, EC 6.2.1.3
   ATP + CoA + Hexadecanoate (n-C16:0) → AMP + Palmitoyl-CoA (n-C16:0CoA) + Diphosphate  (cytosol)
   Genes: ACINNAV72_RS17890 or ACINNAV72_RS13390 or ACINNAV72_RS12705

104. Fatty-Acid- Coenzyme A Ligase (Hexadecenoate)
   ATP + CoA + Hexadecenoate (n-C16:1) ⇌ AMP + Hexadecenoyl-CoA (n-C16:1CoA) + Diphosphate  (cytosol)
   Genes: ACINNAV72_RS12705 or ACINNAV72_RS13390 or ACINNAV72_RS17890

105. C180 Fatty Acid Activation, EC 6.2.1.3
   ATP + CoA + octadecanoate (n-C18:0) → AMP + Diphosphate + Stearoyl-CoA (n-C18:0CoA)  (cytosol)
   Genes: ACINNAV72_RS17890 or ACINNAV72_RS12705 or ACINNAV72_RS13390

106. C181 Fatty Acid Activation, EC 6.2.1.3
   ATP + CoA + octadecenoate (n-C18:1) → AMP + Octadecenoyl-CoA (n-C18:1CoA) + Diphosphate  (cytosol)
   Genes: ACINNAV72_RS17890 or ACINNAV72_RS12705 or ACINNAV72_RS13390

107. fatty-acid--CoA ligase (ANTEISO15), EC 6.2.1.3
   ATP + CoA + Fatty acid (Anteiso-C15:0) ⇌ fa4coa,Anteiso-C15:0 CoA Anteisopentadecanoyl-CoA + AMP + Diphosphate  (cytosol)
   Genes: ACINNAV72_RS17890 or ACINNAV72_RS12705 or ACINNAV72_RS13390

108. fatty-acid--CoA ligase (ANTEISO17), EC 6.2.1.3
   ATP + CoA + Fatty acid (Anteiso-C17:0) ⇌ fa12coa,Anteiso-C17:0 CoA Anteisoheptadecanoyl-CoA + AMP + Diphosphate  (cytosol)
   Genes: ACINNAV72_RS17890 or ACINNAV72_RS13390 or ACINNAV72_RS12705

109. fatty-acid--CoA ligase (ISO14), EC 6.2.1.3
   ATP + CoA + Fatty acid (Iso-C14:0) ⇌ AMP + fa1coa,Iso-C14:0 CoA Isotetradecanoyl-CoA + Diphosphate  (cytosol)
   Genes: ACINNAV72_RS17890 or ACINNAV72_RS13390 or ACINNAV72_RS12705

110. fatty-acid--CoA ligase (ISO15), EC 6.2.1.3
   ATP + CoA + Fatty acid (Iso-C15:0) ⇌ AMP + fa3coa,Iso-C15:0 CoA Isopentadecanoyl-CoA + Diphosphate  (cytosol)
   Genes: ACINNAV72_RS12705 or ACINNAV72_RS13390 or ACINNAV72_RS17890

111. fatty-acid--CoA ligase (ISO16), EC 6.2.1.3
   ATP + CoA + Fatty acid (iso-C16:0) ⇌ AMP + fa6coa,Iso-C16:0 CoA Isohexadecanoyl-CoA + Diphosphate  (cytosol)
   Genes: ACINNAV72_RS17890 or ACINNAV72_RS12705 or ACINNAV72_RS13390

112. fatty-acid--CoA ligase (ISO17), EC 6.2.1.3
   ATP + CoA + Fatty acid (Iso-C17:0) ⇌ AMP + fa11coa, Iso-C17:0 CoA Isoheptadecanoyl-CoA + Diphosphate  (cytosol)
   Genes: ACINNAV72_RS17890 or ACINNAV72_RS13390 or ACINNAV72_RS12705

113. 3-hydroxyacyl-CoA dehydrogenase (acetoacetyl-CoA), EC 1.1.1.35
   Acetoacetyl-CoA + H+ + NADH ⇌ (S)-3-hydroxybutanoyl-CoA(4-) + NAD+  (cytosol)
   Genes: (ACINNAV72_RS18425 or ACINNAV72_RS12920 or ACINNAV72_RS12605 or ACINNAV72_RS07735 or ACINNAV72_RS21320) and ACINNAV72_RS18425

114. 3-hydroxyacyl-CoA dehydratase (3-hydroxybutanoyl-CoA), EC 4.2.1.17
   (S)-3-hydroxybutanoyl-CoA(4-) ⇌ crotonoyl-CoA(4-) + H2O  (cytosol)
   Genes: ACINNAV72_RS12580 or ACINNAV72_RS19470 or ACINNAV72_RS22050 or ACINNAV72_RS20435 or ACINNAV72_RS14660 or ACINNAV72_RS12920

115. 3-hydroxyacyl-CoA dehydrogenase (3-oxohexanoyl-CoA), EC 1.1.1.35
   3-Oxohexanoyl-CoA + H+ + NADH ⇌ (S)-3-Hydroxyhexanoyl-CoA + NAD+  (cytosol)
   Genes: (ACINNAV72_RS21320 or ACINNAV72_RS18425 or ACINNAV72_RS07735 or ACINNAV72_RS12605 or ACINNAV72_RS12920) and ACINNAV72_RS18425

116. 3-hydroxyacyl-CoA dehydrogenase (3-oxooctanoyl-CoA), EC 1.1.1.35
   3-Oxooctanoyl-CoA + H+ + NADH ⇌ (S)-3-Hydroxyoctanoyl-CoA + NAD+  (cytosol)
   Genes: ACINNAV72_RS18425 and (ACINNAV72_RS12920 or ACINNAV72_RS07735 or ACINNAV72_RS12605 or ACINNAV72_RS18425 or ACINNAV72_RS21320)

117. 3-hydroxyacyl-CoA dehydratase (3-hydroxyoctanoyl-CoA), EC 4.2.1.17
   (S)-3-Hydroxyoctanoyl-CoA ⇌ H2O + trans-Oct-2-enoyl-CoA  (cytosol)
   Genes: ACINNAV72_RS12580 or ACINNAV72_RS19470 or ACINNAV72_RS14660 or ACINNAV72_RS22050 or ACINNAV72_RS20435 or ACINNAV72_RS12920

118. acyl-CoA dehydrogenase (octanoyl-CoA), reversed, EC 1.3.8.7, 1.3.8.8
   H+ + NADH + trans-Oct-2-enoyl-CoA → NAD+ + Octanoyl-CoA (n-C8:0CoA)  (cytosol)
   Genes: ACINNAV72_RS15540 or ACINNAV72_RS11950 or ACINNAV72_RS08550 or ACINNAV72_RS22015 or ACINNAV72_RS08820 or ACINNAV72_RS09555

119. 3-hydroxyacyl-CoA dehydrogenase (3-oxodecanoyl-CoA), EC 1.1.1.35
   3-Oxodecanoyl-CoA + H+ + NADH ⇌ (S)-3-Hydroxydecanoyl-CoA + NAD+  (cytosol)
   Genes: ACINNAV72_RS18425 and (ACINNAV72_RS12605 or ACINNAV72_RS07735 or ACINNAV72_RS12920 or ACINNAV72_RS18425 or ACINNAV72_RS21320)

120. 3-hydroxyacyl-CoA dehydratase (3-hydroxydecanoyl-CoA), EC 4.2.1.17
   (S)-3-Hydroxydecanoyl-CoA ⇌ trans-Dec-2-enoyl-CoA + H2O  (cytosol)
   Genes: ACINNAV72_RS22050 or ACINNAV72_RS12920 or ACINNAV72_RS20435 or ACINNAV72_RS14660 or ACINNAV72_RS12580 or ACINNAV72_RS19470

121. acyl-CoA dehydrogenase (decanoyl-CoA), reversed, EC 1.3.8.7, 1.3.8.8
   trans-Dec-2-enoyl-CoA + H+ + NADH → Decanoyl-CoA (n-C10:0CoA) + NAD+  (cytosol)
   Genes: ACINNAV72_RS08820 or ACINNAV72_RS22015 or ACINNAV72_RS09555 or ACINNAV72_RS15540 or ACINNAV72_RS08550 or ACINNAV72_RS11950

122. 3-hydroxyacyl-CoA dehydrogenase (3-oxododecanoyl-CoA), EC 1.1.1.35
   3-Oxododecanoyl-CoA + H+ + NADH ⇌ (S)-3-Hydroxydodecanoyl-CoA + NAD+  (cytosol)
   Genes: ACINNAV72_RS18425 and (ACINNAV72_RS21320 or ACINNAV72_RS12920 or ACINNAV72_RS12605 or ACINNAV72_RS07735 or ACINNAV72_RS18425)

123. 3-hydroxyacyl-CoA dehydratase (3-hydroxydodecanoyl-CoA), EC 4.2.1.17
   (S)-3-Hydroxydodecanoyl-CoA ⇌ trans-Dodec-2-enoyl-CoA + H2O  (cytosol)
   Genes: ACINNAV72_RS19470 or ACINNAV72_RS12580 or ACINNAV72_RS14660 or ACINNAV72_RS22050 or ACINNAV72_RS20435 or ACINNAV72_RS12920

124. acyl-CoA dehydrogenase (dodecanoyl-CoA), reversed, EC 1.3.8.7, 1.3.8.8
   trans-Dodec-2-enoyl-CoA + H+ + NADH → Dodecanoyl-CoA (n-C12:0CoA) + NAD+  (cytosol)
   Genes: ACINNAV72_RS15540 or ACINNAV72_RS11950 or ACINNAV72_RS08550 or ACINNAV72_RS09555 or ACINNAV72_RS22015 or ACINNAV72_RS08820

125. 3-hydroxyacyl-CoA dehydrogenase (3-oxotetradecanoyl-CoA), EC 1.1.1.35
   3-Oxotetradecanoyl-CoA + H+ + NADH ⇌ (S)-3-Hydroxytetradecanoyl-CoA + NAD+  (cytosol)
   Genes: ACINNAV72_RS18425 and (ACINNAV72_RS21320 or ACINNAV72_RS12920 or ACINNAV72_RS07735 or ACINNAV72_RS12605 or ACINNAV72_RS18425)

126. 3-hydroxyacyl-CoA dehydratase (3-hydroxytetradecanoyl-CoA), EC 4.2.1.17
   (S)-3-Hydroxytetradecanoyl-CoA ⇌ H2O + trans-Tetradec-2-enoyl-CoA  (cytosol)
   Genes: ACINNAV72_RS12920 or ACINNAV72_RS22050 or ACINNAV72_RS20435 or ACINNAV72_RS14660 or ACINNAV72_RS12580 or ACINNAV72_RS19470

127. acyl-CoA dehydrogenase (tetradecanoyl-CoA), reversed, EC 1.3.8.7, 1.3.8.8
   H+ + NADH + trans-Tetradec-2-enoyl-CoA → NAD+ + Tetradecanoyl-CoA (n-C14:0CoA)  (cytosol)
   Genes: ACINNAV72_RS15540 or ACINNAV72_RS11950 or ACINNAV72_RS08550 or ACINNAV72_RS22015 or ACINNAV72_RS08820 or ACINNAV72_RS09555

128. 3-hydroxyacyl-CoA dehydrogenase (3-oxohexadecanoyl-CoA), EC 1.1.1.35
   3-oxopalmitoyl-CoA(4-) + H+ + NADH ⇌ (S)-3-Hydroxyhexadecanoyl-CoA + NAD+  (cytosol)
   Genes: ACINNAV72_RS18425 and (ACINNAV72_RS12605 or ACINNAV72_RS07735 or ACINNAV72_RS12920 or ACINNAV72_RS18425 or ACINNAV72_RS21320)

129. 3-hydroxyacyl-CoA dehydratase (3-hydroxyhexadecanoyl-CoA), EC 4.2.1.17
   (S)-3-Hydroxyhexadecanoyl-CoA ⇌ H2O + trans-Hexadec-2-enoyl-CoA  (cytosol)
   Genes: ACINNAV72_RS19470 or ACINNAV72_RS12580 or ACINNAV72_RS22050 or ACINNAV72_RS20435 or ACINNAV72_RS12920 or ACINNAV72_RS14660

130. acyl-CoA dehydrogenase (hexadecanoyl-CoA), irreversible, EC 1.3.8.7, 1.3.8.8
   H+ + trans-Hexadec-2-enoyl-CoA + NADH → NAD+ + Palmitoyl-CoA (n-C16:0CoA)  (cytosol)
   Genes: ACINNAV72_RS15540 or ACINNAV72_RS11950 or ACINNAV72_RS08550 or ACINNAV72_RS22015 or ACINNAV72_RS08820 or ACINNAV72_RS09555

131. 3-hydroxyadipyl-CoA dehydrogenase (NADH), EC 1.1.1.35
   (3S)-3-Hydroxyadipyl-CoA + NAD+ → H+ + NADH + 3-Oxoadipyl-CoA  (cytosol)
   Genes: ACINNAV72_RS18425 and (ACINNAV72_RS21320 or ACINNAV72_RS07735 or ACINNAV72_RS12605 or ACINNAV72_RS12920 or ACINNAV72_RS18425)

Genes: ACINNAV72_RS15605, ACINNAV72_RS08185, ACINNAV72_RS20370, ACINNAV72_RS17000, ACINNAV72_RS07290, ACINNAV72_RS20305, ACINNAV72_RS20980, ACINNAV72_RS17205, ACINNAV72_RS15540, ACINNAV72_RS11950, ACINNAV72_RS08550, ACINNAV72_RS22015, ACINNAV72_RS08820, ACINNAV72_RS09555, ACINNAV72_RS13965, ACINNAV72_RS12580, ACINNAV72_RS19470, ACINNAV72_RS22050, ACINNAV72_RS20435, ACINNAV72_RS14660, ACINNAV72_RS12920, ACINNAV72_RS18425, ACINNAV72_RS12705, ACINNAV72_RS13390, ACINNAV72_RS17890, ACINNAV72_RS12605, ACINNAV72_RS07735, ACINNAV72_RS21320